Lipopolysaccharide biosynthesis in an organism or community that the file does not name
Subsystem of Oleispira_sp_MAG_01_testmultiplegenomes (TheMEMOLab/SalmonMicrobialGenomeAtlas_SMGA), a genome-scale metabolic model of an organism or community that the file does not name. It holds 18 reactions and 15 genes.
The model file names no subsystems; reactions are grouped by the subsystem or pathway that their identifiers have in BiGG, VMH, KEGG or MetaCyc, so a group may be only a fragment of its pathway.

reaction | equation | compartment | EC | gene rule | PMID
R_rxn02331: phosphoenolpyruvate D arabinose 5 phosphate C 1 carboxyvinyltransferase phosphate hydrolysing 2 carboxy 2 oxoethyl forming | H2O + Phosphoenolpyruvate + D-Arabinose 5-phosphate → Phosphate + 3-Deoxy-D-manno-octulosonate 8-phosphate | cytosol | 2.5.1.55, 4.1.2.16 | Oleispira_sp._MAG_01__testmultiplegenomes.RAST.CDS.736 | -
R_rxn02404: 3 Deoxy D manno octulosonate 8 phosphate 8 phosphohydrolase | H2O + 3-Deoxy-D-manno-octulosonate 8-phosphate → Phosphate + 3-Deoxy-D-manno-2-octulosonate | cytosol | 3.1.3.45 | Oleispira_sp._MAG_01__testmultiplegenomes.RAST.CDS.2241 | -
R_rxn02405: CTP 3 deoxy D manno octulosonate cytidylyltransferase | CTP + 3-Deoxy-D-manno-2-octulosonate → H+ + Diphosphate + CMP-3-deoxy-D-manno-octulosonate | cytosol | 2.7.7.38 | Oleispira_sp._MAG_01__testmultiplegenomes.RAST.CDS.2240 | -
R_rxn03182: CMP 3 deoxy D manno oct 2 ulosonate lipid IVA 3 deoxy D manno oct 2 ulosonate transferase | CMP-3-deoxy-D-manno-octulosonate + 2,3,2'3'-Tetrakis(beta-hydroxymyristoyl)-D-glucosaminyl-1,6-beta-D-glucosamine 1,4'-bisphosphate ⇌ H+ + CMP + KDO-lipid IV(A) | cytosol | 2.4.99.12 | Oleispira_sp._MAG_01__testmultiplegenomes.RAST.CDS.1911 | -
R_rxn03439: CMP 3 deoxy D manno oct 2 ulosonate KDO lipid IVA 3 deoxy D manno oct 2 ulosonate transferase | CMP-3-deoxy-D-manno-octulosonate + KDO-lipid IV(A) ⇌ H+ + CMP + KDO(2)-lipid IV(A) | cytosol | 2.4.99.13 | Oleispira_sp._MAG_01__testmultiplegenomes.RAST.CDS.1911 | -
R_rxn06865: R05146 | KDO(2)-lipid IV(A) + Dodecanoyl-ACP (n-C12:0ACP) → ACP + KDO(2)-lipid IV(A) with laurate | cytosol | 2.3.1.-, 2.3.1.241 | Oleispira_sp._MAG_01__testmultiplegenomes.RAST.CDS.1985 or Oleispira_sp._MAG_01__testmultiplegenomes.RAST.CDS.2295 | -
R_rxn06848: R05075 | Myristoyl-ACP (n-C14:0ACP) + KDO(2)-lipid IV(A) with laurate → ACP + KDO(2)-lipid (A) | cytosol | 2.3.1.- | unknown gene | -
R_rxn03917: D glycero beta D manno heptose 7 phosphate aldose ketose isomerase | Sedoheptulose 7-phosphate → D-Glycero-D-manno-heptose 7-phosphate | cytosol | 5.3.1.28 | unknown gene | -
R_rxn03918: ATP D glycero beta D manno heptose 7 phosphate 1 phosphotransferase | ATP + D-Glycero-D-manno-heptose 7-phosphate → H+ + ADP + D-Glycero-D-manno-heptose 1,7-bisphosphate | cytosol | 2.7.1.167 | Oleispira_sp._MAG_01__testmultiplegenomes.RAST.CDS.1910 or Oleispira_sp._MAG_01__testmultiplegenomes.RAST.CDS.1910 | -
R_rxn03919: D glycero beta D manno heptose 1 7 bisphosphate 7 phosphohydrolase | H2O + D-Glycero-D-manno-heptose 1,7-bisphosphate → Phosphate + D-Glycero-D-manno-heptose 1-phosphate | cytosol | 3.1.3.82 | unknown gene | -
R_rxn03916: ATP D glycero beta D manno heptose 1 phosphate adenylyltransferase | ATP + D-Glycero-D-manno-heptose 1-phosphate → Diphosphate + ADP-D-glycero-D-manno-heptose | cytosol | 2.7.7.70 | Oleispira_sp._MAG_01__testmultiplegenomes.RAST.CDS.1910 or Oleispira_sp._MAG_01__testmultiplegenomes.RAST.CDS.1910 | -
R_rxn03511: ADP D glycero D manno heptose 6 epimerase | ADP-D-glycero-D-manno-heptose ⇌ ADP-L-glycero-D-manno-heptose | cytosol | 5.1.3.20 | Oleispira_sp._MAG_01__testmultiplegenomes.RAST.CDS.1909 | -
R_rxn06729: 3 Hydroxytetradecanoly acyl carrier protein UDP N acetyl glucosamine 3 O 3 hydroxytetradecanoyltransferase | H+ + UDP-N-acetyl-D-glucosamine + (R)-3-Hydroxytetradecanoyl-[acyl-carrier protein] → UDP-3-O-(3-hydroxytetradecanoyl)-N-acetylglucosamine + ACP | cytosol | 2.3.1.129 | Oleispira_sp._MAG_01__testmultiplegenomes.RAST.CDS.2492 or Oleispira_sp._MAG_01__testmultiplegenomes.RAST.CDS.148 | -
R_rxn03146: UDP 3 O 3R 3 hydroxymyristoyl N acetylglucosamine amidohydrolase | H2O + UDP-3-O-(3-hydroxytetradecanoyl)-N-acetylglucosamine ⇌ Acetate + UDP-3-O-(3-hydroxytetradecanoyl)-D-glucosamine | cytosol | 3.5.1.108 | Oleispira_sp._MAG_01__testmultiplegenomes.RAST.CDS.2421 | -
R_rxn06723: 3R 3 hydroxymyristoyl acyl carrier protein UDP 3 O 3R 3 hydroxymyristoyl alpha D glucosamine N acetyltransferase | UDP-3-O-(3-hydroxytetradecanoyl)-D-glucosamine + (R)-3-Hydroxytetradecanoyl-[acyl-carrier protein] → UDP-2,3-bis(3-hydroxytetradecanoyl)glucosamine + ACP | cytosol | 2.3.1.191 | Oleispira_sp._MAG_01__testmultiplegenomes.RAST.CDS.2494 | -
R_rxn03130: UDP 2 3 bis3R 3 hydroxymyristoyl alpha D glucosamine 2 3 bis3R 3 hydroxymyristoyl beta D glucosaminyl 1 phosphate phosphohydrolase | H2O + UDP-2,3-bis(3-hydroxytetradecanoyl)glucosamine → 2 H+ + UMP + 2,3-Bis(3-hydroxytetradecanoyl)-beta-D-glucosaminyl 1-phosphate | cytosol | 3.6.1.54 | Oleispira_sp._MAG_01__testmultiplegenomes.RAST.CDS.88 | -
R_rxn03159: UDP 2 3 bis3 hydroxytetradecanoylglucosamine 2 3 bis 3 hydroxytetradecanoyl alpha D glucosaminyl 1 phosphate 2 3 bis3 hydroxytetradecanoyl glucosaminyltransferase | UDP-2,3-bis(3-hydroxytetradecanoyl)glucosamine + 2,3-Bis(3-hydroxytetradecanoyl)-beta-D-glucosaminyl 1-phosphate ⇌ UDP + Lipid A Disaccharide | cytosol | 2.4.1.182 | Oleispira_sp._MAG_01__testmultiplegenomes.RAST.CDS.2491 | -
R_rxn03181: ATP 2 3 2 3 tetrakis3 hydroxytetradecanoyl D glucosaminyl beta D 1 6 glucosaminyl alpha phosphate 4 O phosphotransferase | ATP + Lipid A Disaccharide → H+ + ADP + 2,3,2'3'-Tetrakis(beta-hydroxymyristoyl)-D-glucosaminyl-1,6-beta-D-glucosamine 1,4'-bisphosphate | cytosol | 2.7.1.130 | Oleispira_sp._MAG_01__testmultiplegenomes.RAST.CDS.1001 | -

Genes: Oleispira_sp._MAG_01__testmultiplegenomes.RAST.CDS.736, Oleispira_sp._MAG_01__testmultiplegenomes.RAST.CDS.2241, Oleispira_sp._MAG_01__testmultiplegenomes.RAST.CDS.2240, Oleispira_sp._MAG_01__testmultiplegenomes.RAST.CDS.88, Oleispira_sp._MAG_01__testmultiplegenomes.RAST.CDS.2421, Oleispira_sp._MAG_01__testmultiplegenomes.RAST.CDS.2491, Oleispira_sp._MAG_01__testmultiplegenomes.RAST.CDS.1001, Oleispira_sp._MAG_01__testmultiplegenomes.RAST.CDS.1911, Oleispira_sp._MAG_01__testmultiplegenomes.RAST.CDS.1909, Oleispira_sp._MAG_01__testmultiplegenomes.RAST.CDS.1910, Oleispira_sp._MAG_01__testmultiplegenomes.RAST.CDS.2494, Oleispira_sp._MAG_01__testmultiplegenomes.RAST.CDS.2492, Oleispira_sp._MAG_01__testmultiplegenomes.RAST.CDS.148, Oleispira_sp._MAG_01__testmultiplegenomes.RAST.CDS.1985, Oleispira_sp._MAG_01__testmultiplegenomes.RAST.CDS.2295